Valine, leucine and isoleucine biosynthesis in Pseudomonas syringae pv. syringae B728a
Subsystem of KBase model GCF_000012245.1, a genome-scale metabolic model of Pseudomonas syringae pv. syringae B728a. It holds 9 reactions and 9 genes.
The model file names no subsystems; reactions are grouped by the subsystem or pathway that their identifiers have in BiGG, VMH, KEGG or MetaCyc, so a group may be only a fragment of its pathway.

1. (S)-2-Aceto-2-hydroxybutanoate:NADP+ oxidoreductase (isomerizing) (rxn03436_c0), EC 1.1.1.86, 5.4.99.3
   2-Aceto-2-hydroxybutanoate ⇌ (R)-3-Hydroxy-3-methyl-2-oxopentanoate  (cytosol)
   Genes: Psyr_0848
   KEGG R05069

2. (R)-2,3-Dihydroxy-3-methylpentanoate:NADP+ oxidoreductase (isomerizing) (rxn03435_c0), EC 1.1.1.86
   NADP + 2,3-Dihydroxy-3-methylvalerate ⇌ NADPH + H+ + (R)-3-Hydroxy-3-methyl-2-oxopentanoate  (cytosol)
   Genes: Psyr_0848
   KEGG R05068

3. L-Valine:pyruvate aminotransferase (rxn00904_c0), EC 2.6.1.66
   Pyruvate + L-Valine ⇌ L-Alanine + 3-Methyl-2-oxobutanoate  (cytosol)
   Genes: Psyr_0836
   KEGG R01215

4. acetyl-CoA:3-methyl-2-oxobutanoate C-acetyltransferase (thioester-hydrolysing, carboxymethyl-forming) (rxn00902_c0), EC 2.3.3.13, 4.1.3.12
   H2O + Acetyl-CoA + 3-Methyl-2-oxobutanoate → CoA + H+ + 2-Isopropylmalate  (cytosol)
   Genes: Psyr_1257
   KEGG R01213

5. 2-Isopropylmalate hydro-lyase (rxn02789_c0), EC 4.2.1.33
   2-Isopropylmalate ⇌ H2O + 2-Isopropylmaleate  (cytosol)
   Genes: Psyr_1984 or (Psyr_1983 and Psyr_4486) or (Psyr_1983 and Psyr_1984 and Psyr_4486)
   KEGG R03968

6. 3-Isopropylmalate hydro-lyase (rxn02811_c0), EC 4.2.1.33
   3-Isopropylmalate ⇌ H2O + 2-Isopropylmaleate  (cytosol)
   Genes: Psyr_1984 or (Psyr_1983 and Psyr_4486) or (Psyr_1983 and Psyr_1984 and Psyr_4486)
   KEGG R04001

7. 3-Isopropylmalate:NAD+ oxidoreductase (rxn03062_c0), EC 1.1.1.85
   NAD + 3-Isopropylmalate ⇌ NADH + H+ + 2-isopropyl-3-oxosuccinate  (cytosol)
   Genes: Psyr_1985 and Psyr_3071
   KEGG R04426

8. (R)-2,3-Dihydroxy-3-methylpentanoate hydro-lyase (rxn03437_c0), EC 4.2.1.9
   2,3-Dihydroxy-3-methylvalerate → H2O + 3MOP  (cytosol)
   Genes: Psyr_0469
   KEGG R05070

9. (R)-2,3-Dihydroxy-3-methylbutanoate:NADP+ oxidoreductase (isomerizing) (rxn03068_c0), EC 1.1.1.86
   NADP + 2,3-Dihydroxy-isovalerate ⇌ NADPH + H+ + 2-Oxo-3-hydroxyisovalerate  (cytosol)
   Genes: Psyr_0848
   KEGG R04440